One subsystem of AGORA2 Lactobacillus reuteri ERR2221127, a genome-scale metabolic model of Lactobacillus reuteri ERR2221127, version 2.01: 9 reactions and 5 genes.
Reactions are grouped by the subsystem they have in other AGORA2 strains.

reaction | equation | compartment | EC | gene rule | PMID
2-Acetolactate pyruvate-lyase (carboxylating) | (S)-2-Acetolactate + Thiamine diphosphate <=> Hydroxy ethyl Thiamin diphosphate + Pyruvate | cytoplasm | 2.2.1.6 | ERR2221127.contigs.RAST.CDS.638 | -
pyruvatethiamin diphosphate acetaldehydetransferase | H+ + Pyruvate + Thiamine diphosphate => CO2 + Hydroxy ethyl Thiamin diphosphate | cytoplasm | 2.2.1.6 | ERR2221127.contigs.RAST.CDS.638 or (ERR2221127.contigs.RAST.CDS.2051 and ERR2221127.contigs.RAST.CDS.2052) | -
3 hydroxyisobutyrate dehydrogenase | 3-hydroxy-2-methylpropanoate + NAD+ => 2-methyl-3-oxopropanoate + H+ + NADH | cytoplasm | 1.1.1.31 | ERR2221127.contigs.RAST.CDS.238 | -
L-leucine:NAD+ oxidoreductase(deaminating) | H2O + L-leucine + NAD+ <=> 4-methyl-2-oxopentanoate + H+ + NADH + Ammonium | cytoplasm | 1.4.1.9 | - | -
2-oxoisovalerate dehydrogenase (acylating; 4-methyl-2-oxopentaoate) | 4-methyl-2-oxopentanoate + CoA + NAD+ <=> CO2 + Isovaleryl-CoA + NADH | cytoplasm | 1.2.1.25 | - | -
Lipoamide synthase | S-Acetyldihydrolipoamide + Thiamine diphosphate => Hydroxy ethyl Thiamin diphosphate + lipoamide | cytoplasm | 1.2.4.1 | ERR2221127.contigs.RAST.CDS.2051 and ERR2221127.contigs.RAST.CDS.2052 | -
ile-L[c]:nad[c]+ oxidoreductase(deaminating) | H2O + L-isoleucine + NAD+ <=> 3-methyl-2-oxopentanoate + H+ + NADH + Ammonium | cytoplasm | 1.4.1.9 | - | -
2-oxoisovalerate dehydrogenase (acylating; 3-methyl-2-oxopentanoate) | 3-methyl-2-oxopentanoate + CoA + NAD+ => 2-methylbutanoyl-CoA(4-) + CO2 + NADH | cytoplasm | 1.2.1.25 | - | -
2-Methylacetyl-CoA thiolase | 2-methylacetoacetyl-CoA(4-) + CoA => Acetyl-CoA + Propanoyl-CoA | cytoplasm | 2.3.1.16 | ERR2221127.contigs.RAST.CDS.865 | -

Genes: ERR2221127.contigs.RAST.CDS.638, ERR2221127.contigs.RAST.CDS.2051, ERR2221127.contigs.RAST.CDS.2052, ERR2221127.contigs.RAST.CDS.238, ERR2221127.contigs.RAST.CDS.865

Subsystem: Valine, leucine, and isoleucine metabolism